Arginine and proline metabolism in Lactobacillus sp. ASF360
Subsystem of Lactobacillus sp. ASF360 (Tjmoutinho/Lactobacillus), a genome-scale metabolic model of Lactobacillus sp. ASF360. It holds 5 reactions and 3 genes.
The model file names no subsystems; reactions are grouped by the subsystem or pathway that their identifiers have in BiGG, VMH, KEGG or MetaCyc, so a group may be only a fragment of its pathway.

1. L-ornithine carboxy-lyase (putrescine-forming) (rxn00470_c), EC 4.1.1.17
   Ornithine + H+ => CO2 + Putrescine  (cytosol)
   Genes: 97137_._3_._peg_._263 or 97137_._3_._peg_._790

2. L-glutamate 5-semialdehyde dehydratase (spontaneous) (rxn02374_c)
   L-Glutamate5-semialdehyde => H2O + H+ + 1-Pyrroline-5-carboxylate  (cytosol)

3. gamma-glutamyl-gamma aminobutyric acid dehydrogenase (rxn05127_c), EC 1.2.1.-
   H2O + NADP + gamma-glutamyl-gamma-butyraldehyde => NADPH + 2 H+ + gamma-Glutamyl-GABA  (cytosol)
   Genes: 97137_._3_._peg_._784

4. 4-aminobutanal:NAD+ 1-oxidoreductase (rxn01851_c), EC 1.2.1.-, 1.2.1.19, 1.2.1.3
   H2O + NAD + 4-Aminobutanal => NADH + 2 H+ + GABA  (cytosol)
   Genes: 97137_._3_._peg_._784

5. rxn05126 (rxn05126_c), EC 1.2.1.-
   H2O + NAD + gamma-glutamyl-gamma-butyraldehyde => NADH + 2 H+ + gamma-Glutamyl-GABA  (cytosol)
   Genes: 97137_._3_._peg_._784